One subsystem of HB (cumbof/muODE), a genome-scale metabolic model of an organism or community that the file does not name: 15 reactions and 3 genes.

reaction | equation | compartment | EC | gene rule | PMID
(S)-malate hydro-lyase (fumarate-forming) | L-Malate <=> H2O + Fumarate | cytosol | 4.2.1.2 | DS996839_1_83 | -
citrate hydroxymutase | Citrate <=> Isocitrate | cytosol | 4.2.1.3 | DS996837_1_48 | -
Isocitrate:NADP+ oxidoreductase (decarboxylating) | NADP + Isocitrate => NADPH + 2-Oxoglutarate + CO2 | cytosol | 1.1.1.42 | DS996837_1_46 | -
Isocitrate:NADP+ oxidoreductase (decarboxylating) | NADP + Isocitrate <=> H+ + NADPH + Oxalosuccinate | cytosol | 1.1.1.42 | DS996837_1_46 | -
oxalosuccinate carboxy-lyase (2-oxoglutarate-forming) | H+ + Oxalosuccinate => 2-Oxoglutarate + CO2 | cytosol | 1.1.1.42 | DS996837_1_46 | -
Isocitrate:NADP+ oxidoreductase | NADP + D-threo-Isocitric acid <=> H+ + NADPH + Oxalosuccinate | cytosol | 1.1.1.42 | DS996837_1_46 | -
Isocitrate:NADP+ oxidoreductase | NADP + D-erythro-Isocitric acid <=> H+ + NADPH + Oxalosuccinate | cytosol | 1.1.1.42 | DS996837_1_46 | -
isocitrate hydro-lyase (cis-aconitate-forming) | Isocitrate <=> H2O + cis-Aconitate | cytosol | 4.2.1.3 | DS996837_1_48 | -
citrate hydro-lyase (cis-aconitate-forming) | Citrate <=> H2O + cis-Aconitate | cytosol | 4.2.1.3 | DS996837_1_48 | -
isocitrate hydro-lyase (cis-aconitate-forming) | D-threo-Isocitric acid <=> H2O + cis-Aconitate | cytosol | 4.2.1.3 | DS996837_1_48 | -
isocitrate hydro-lyase (cis-aconitate-forming) | D-erythro-Isocitric acid <=> H2O + cis-Aconitate | cytosol | 4.2.1.3 | DS996837_1_48 | -
citrate hydroxymutase | Citrate <=> D-threo-Isocitric acid | cytosol | 4.2.1.3 | DS996837_1_48 | -
Isocitrate:NADP+ oxidoreductase (decarboxylating) | NADP + D-threo-Isocitric acid => NADPH + 2-Oxoglutarate + CO2 | cytosol | 1.1.1.42 | DS996837_1_46 | -
citrate hydroxymutase | Citrate <=> D-erythro-Isocitric acid | cytosol | 4.2.1.3 | DS996837_1_48 | -
Isocitrate:NADP+ oxidoreductase (decarboxylating) | NADP + D-erythro-Isocitric acid => NADPH + 2-Oxoglutarate + CO2 | cytosol | 1.1.1.42 | DS996837_1_46 | -

Genes: DS996837_1_46, DS996839_1_83, DS996837_1_48

Subsystem: TCA cycle VII (acetate-producers)